A KEGG organism pathway
Organism: Nocardioides sp. LMS-CY (Prokaryotes > Bacteria > Actinomycetota > Nocardioides)
Derived from the reference map by orthology, which does not show that the pathway is active here.
Only part of this genome's gene assignments is listed here.

[Reactions]
- p-Tolualdehyde => Toluate. p-Tolualdehyde + NADP+ + H2O <=> Toluate + NADPH + H+ (R05289, EC 1.2.1.28). Catalysed by benzaldehyde dehydrogenase (NAD): KM427_13240.
- 2-Methylbenzaldehyde => o-Toluate. 2-Methylbenzaldehyde + NADP+ + H2O <=> o-Toluate + NADPH + H+ (R05663, EC 1.2.1.28). Catalysed by benzaldehyde dehydrogenase (NAD): KM427_13240.
- 3-Methylbenzaldehyde => m-Methylbenzoate. 3-Methylbenzaldehyde + NADP+ + H2O <=> m-Methylbenzoate + NADPH + H+ (R05664, EC 1.2.1.28). Catalysed by benzaldehyde dehydrogenase (NAD): KM427_13240.
- 4-Hydroxy-2-oxopentanoate => Pyruvate + Acetaldehyde. Acetaldehyde + Pyruvate <=> 4-Hydroxy-2-oxopentanoate (R00750, EC 4.1.3.39). Catalysed by 4-hydroxy 2-oxovalerate aldolase: dmpG (KM427_02055), dmpG (KM427_12500).

The pathway described above: Xylene degradation - Nocardioides sp. LMS-CY
KEGG pathway nocl00622
Class: Metabolism > Xenobiotics biodegradation and metabolism
